A KEGG organism pathway
Organism: Klebsiella pneumoniae subsp. pneumoniae NTUH-K2044 (serotype K1) (Prokaryotes > Bacteria > Enterobacteria > Klebsiella)
Projected from a reference pathway through KEGG orthologs, so not all of it need apply to this organism.

Reactions
  L-Methionine => S-Adenosyl-L-methionine. Orthophosphate + Diphosphate + S-Adenosyl-L-methionine <=> ATP + L-Methionine + H2O (R00177, EC 2.5.1.6). Catalysed by S-adenosylmethionine synthetase: metK (KP1_4650).
  cis-beta-D-Glucosyl-2-hydroxycinnamate => cis-2-Hydroxycinnamate. cis-beta-D-Glucosyl-2-hydroxycinnamate + H2O <=> cis-2-Hydroxycinnamate + D-Glucose (R04998, EC 3.2.1.21). Catalysed by beta-glucosidase: KP1_4218, bglX (KP1_3795).
  3-Dehydroshikimate => 3,5-Dehydroshikimate. 3-Dehydroshikimate + NADP+ <=> 3,5-Dehydroshikimate + NADPH + H+ (R12885, EC 1.1.1.25). Catalysed by shikimate dehydrogenase: aroE (KP1_5000).

Name of this pathway: Biosynthesis of various plant secondary metabolites - Klebsiella pneumoniae subsp. pneumoniae NTUH-K2044 (serotype K1)
KEGG pathway kpu00999
Class: Metabolism > Biosynthesis of other secondary metabolites
